A KEGG organism pathway
Organism: Corynebacterium diphtheriae HC04 (Prokaryotes > Bacteria > Actinomycetota > Corynebacterium)
The steps and any description are KEGG's general ones. This genome's genes are matched to them by orthology.

[Reaction sequence 1 (genes listed for only part of it)]
(1) GTP => Formamidopyrimidine nucleoside triphosphate. GTP + H2O <=> Formamidopyrimidine nucleoside triphosphate (R00428, EC 3.5.4.16). Catalysed by GTP cyclohydrolase IA: folE1 (CDHC04_1874), folE2 (CDHC04_1914).
(2) Formamidopyrimidine nucleoside triphosphate => 2,5-Diaminopyrimidine nucleoside triphosphate. Formamidopyrimidine nucleoside triphosphate + H2O <=> 2,5-Diaminopyrimidine nucleoside triphosphate + Formate (R05046, EC 3.5.4.16). Catalysed by GTP cyclohydrolase IA: folE1, folE2.
(3) 2,5-Diaminopyrimidine nucleoside triphosphate <=> 2,5-Diamino-6-(5'-triphosphoryl-3',4'-trihydroxy-2'-oxopentyl)-amino-4-oxopyrimidine (R05048, EC 3.5.4.16). Catalysed by GTP cyclohydrolase IA: folE1, folE2.
(4) 2,5-Diamino-6-(5'-triphosphoryl-3',4'-trihydroxy-2'-oxopentyl)-amino-4-oxopyrimidine => 7,8-Dihydroneopterin 3'-triphosphate. 7,8-Dihydroneopterin 3'-triphosphate + H2O <=> 2,5-Diamino-6-(5'-triphosphoryl-3',4'-trihydroxy-2'-oxopentyl)-amino-4-oxopyrimidine (R04639, EC 3.5.4.16). Catalysed by GTP cyclohydrolase IA: folE1, folE2.
(5) 7,8-Dihydroneopterin 3'-triphosphate => Dihydroneopterin phosphate. Reaction R04638. No gene is listed for this step.
(6) Dihydroneopterin phosphate => 7,8-Dihydroneopterin. Reaction R04621. No gene is listed for this step.
(7) 7,8-Dihydroneopterin => 6-(Hydroxymethyl)-7,8-dihydropterin. 7,8-Dihydroneopterin <=> Glycolaldehyde + 6-(Hydroxymethyl)-7,8-dihydropterin (R03504, EC 4.1.2.25). Catalysed by 7,8-dihydroneopterin aldolase/epimerase/oxygenase: folX1 (CDHC04_1871), folX2 (CDHC04_1911).
(8) 6-(Hydroxymethyl)-7,8-dihydropterin => 6-Hydroxymethyl-7,8-dihydropterin diphosphate. ATP + 6-(Hydroxymethyl)-7,8-dihydropterin <=> AMP + 6-Hydroxymethyl-7,8-dihydropterin diphosphate (R03503, EC 2.7.6.3). Catalysed by 2-amino-4-hydroxy-6-hydroxymethyldihydropteridine diphosphokinase: folK1 (CDHC04_1870), folK2 (CDHC04_1910).
(9) From the product of step 7: 6-(Hydroxymethyl)-7,8-dihydropterin => Dihydropteroate. 6-(Hydroxymethyl)-7,8-dihydropterin + 4-Aminobenzoate <=> Dihydropteroate + H2O (R03066, EC 2.5.1.15). Catalysed by dihydropteroate synthase: folP1 (CDHC04_1872), folP2 (CDHC04_1912).
(10) From the product of step 8: 6-Hydroxymethyl-7,8-dihydropterin diphosphate => Dihydropteroate. 6-Hydroxymethyl-7,8-dihydropterin diphosphate + 4-Aminobenzoate <=> Diphosphate + Dihydropteroate (R03067, EC 2.5.1.15). Catalysed by dihydropteroate synthase: folP1, folP2.
(11) Dihydropteroate => Dihydrofolate. ATP + Dihydropteroate + L-Glutamate <=> ADP + Orthophosphate + Dihydrofolate (R02237, EC 6.3.2.12, 6.3.2.17). Catalysed by dihydrofolate synthase / folylpolyglutamate synthase: folC (CDHC04_1692).
(12) Dihydrofolate <=> Tetrahydrofolate. Tetrahydrofolate + NAD+ <=> Dihydrofolate + NADH + H+ (R00936, EC 1.5.1.3). Catalysed by dihydrofolate reductase: CDHC04_0745. Alternatively: Tetrahydrofolate + NADP+ <=> Dihydrofolate + NADPH + H+ (R00939, EC 1.5.1.3). Catalysed by dihydrofolate reductase: CDHC04_0745.

[Further reactions]
- GTP => 2,5-Diamino-6-(5-phospho-D-ribosylamino)pyrimidin-4(3H)-one. GTP + 4 H2O <=> Formate + 2,5-Diamino-6-(5-phospho-D-ribosylamino)pyrimidin-4(3H)-one + 2 Orthophosphate (R00425, EC 3.5.4.25). Catalysed by 3,4-dihydroxy 2-butanone 4-phosphate synthase / GTP cyclohydrolase II: ribA (CDHC04_1227).
- GTP => (8S)-3',8-Cyclo-7,8-dihydroguanosine 5'-triphosphate. GTP + S-Adenosyl-L-methionine + Reduced acceptor <=> (8S)-3',8-Cyclo-7,8-dihydroguanosine 5'-triphosphate + 5'-Deoxyadenosine + L-Methionine + Acceptor (R09394, EC 4.1.99.22). Catalysed by GTP 3',8-cyclase: moaA (CDHC04_0413).
- (8S)-3',8-Cyclo-7,8-dihydroguanosine 5'-triphosphate => Precursor Z. (8S)-3',8-Cyclo-7,8-dihydroguanosine 5'-triphosphate + H2O <=> Precursor Z + Diphosphate (R11372, EC 4.6.1.17). Catalysed by cyclic pyranopterin monophosphate synthase: moaC (CDHC04_0411).
- 7,8-Dihydroneopterin => 7,8-Dihydroxanthopterin. 7,8-Dihydroneopterin + Oxygen <=> 7,8-Dihydroxanthopterin + Formate + Glycolaldehyde (R11037, EC 1.13.11.81). Catalysed by 7,8-dihydroneopterin aldolase/epimerase/oxygenase: folX1, folX2.
- 7,8-Dihydroneopterin <=> 7,8-Dihydromonapterin (R11073, EC 5.1.99.8). Catalysed by 7,8-dihydroneopterin aldolase/epimerase/oxygenase: folX1, folX2.
- Dihydrofolate <=> Folate. Dihydrofolate + NAD+ <=> Folate + NADH + H+ (R02235, EC 1.5.1.3). Catalysed by dihydrofolate reductase: CDHC04_0745.
- Folate => Tetrahydrofolate. Tetrahydrofolate + 2 NAD+ <=> Folate + 2 NADH + 2 H+ (R00937, EC 1.5.1.3). Catalysed by dihydrofolate reductase: CDHC04_0745.
- Tetrahydrofolate <=> THF-L-glutamate. ATP + Tetrahydrofolate + L-Glutamate <=> ADP + Orthophosphate + THF-L-glutamate (R00942, EC 6.3.2.17). Catalysed by dihydrofolate synthase / folylpolyglutamate synthase: folC.
- Folate => Tetrahydrofolate. Tetrahydrofolate + 2 NADP+ <=> Folate + 2 NADPH + 2 H+ (R00940, EC 1.5.1.3). Catalysed by dihydrofolate reductase: CDHC04_0745.
- Dihydrofolate <=> Folate. Dihydrofolate + NADP+ <=> Folate + NADPH + H+ (R02236, EC 1.5.1.3). Catalysed by dihydrofolate reductase: CDHC04_0745.
- 7,8-Dihydrobiopterin => Tetrahydrobiopterin. Tetrahydrobiopterin + NADP+ <=> 7,8-Dihydrobiopterin + NADPH + H+ (R11765, EC 1.5.1.3). Catalysed by dihydrofolate reductase: CDHC04_0745.
- Chorismate => 4-Amino-4-deoxychorismate. Chorismate + L-Glutamine <=> 4-Amino-4-deoxychorismate + L-Glutamate (R01716, EC 2.6.1.85). Catalysed by para-aminobenzoate synthetase: pabB (CDHC04_1697).
- 4-Amino-4-deoxychorismate => 4-Aminobenzoate. 4-Amino-4-deoxychorismate <=> 4-Aminobenzoate + Pyruvate (R05553, EC 4.1.3.38). Catalysed by 4-amino-4-deoxychorismate lyase: CDHC04_1800.
- THF-polyglutamate <=> THF-polyglutamate. ATP + THF-polyglutamate(n) + L-Glutamate <=> ADP + Orthophosphate + THF-polyglutamate(n+1) (R04241, EC 6.3.2.17). Catalysed by dihydrofolate synthase / folylpolyglutamate synthase: folC.

The pathway described above: Folate biosynthesis - Corynebacterium diphtheriae HC04
KEGG pathway cda00790
Class: Metabolism > Metabolism of cofactors and vitamins
